One subsystem of AGORA2 Lysinibacillus sphaericus OT4b 31, a genome-scale metabolic model of Lysinibacillus sphaericus OT4b 31, version 2.01: 8 reactions and 32 genes.
Reactions are grouped by the subsystem they have in other AGORA2 strains.

reaction | equation | compartment | EC | gene rule | PMID
3, 4-Dihydroxyphenylethyleneglycol:NAD+ Oxidoreductase | 3,4-Dihydroxymandelaldehyde + H+ + NADH <-> 3,4-Dihydroxyphenylethyleneglycol + NAD+ | cytoplasm | 1.1.1.1 | H131_RS16160 or WP_010858211.1 or WP_036130655.1 or WP_010861152.1 or H131_RS06105 or H131_RS03550 | -
3-Hydroxyphenylacetate,NADH:oxygen oxidoreductase (3-hydroxylating) | 3-Hydroxyphenylacetate + H+ + NADH + O2 -> (3,4-dihydroxyphenyl)acetate + H2O + NAD+ | cytoplasm | 1.14.13.3 | H131_RS14775 | -
4-hydroxyphenylacetate,nadh[c]:oxygen oxidoreductase (3-hydroxylating) | 4-hydroxyphenylacetate + H+ + NADH + O2 -> (3,4-dihydroxyphenyl)acetate + H2O + NAD+ | cytoplasm | 1.14.13.3 | H131_RS14775 | -
prephenate dehydrogenase | NAD+ + Prephenate -> 3-(4-hydroxyphenyl)pyruvate + CO2 + NADH | cytoplasm | 1.3.1.12 | 1285586.5.1888_15.peg | -
Tyrosine Transaminase | 2-Oxoglutarate + L-tyrosine <-> 3-(4-hydroxyphenyl)pyruvate + L-glutamate | cytoplasm | 2.6.1.1, 2.6.1.5, 2.6.1.57, 2.6.1.9 | 1285586.5.1887_17_20.peg or 1285586.5.1887_17_20.peg or 1285586.5.1993_21.peg or 1285586.5.2514_21.peg or 1285586.5.2825_21.peg or 1285586.5.3717_21.peg or 1285586.5.3766_21.peg or 1285586.5.4209_21.peg or 1285586.5.4688_21.peg | -
PrephenateNADP+ oxidoreductase(decarboxylating) | NADP+ + Prephenate -> 3-(4-hydroxyphenyl)pyruvate + CO2 + NADPH | cytoplasm | 1.3.1.13 | H131_RS09115 or WP_010858816.1 | -
ATP:[protein]-L-tyrosine O-phosphotransferase (receptor-type) | ATP + H+ + Protein tyrosine <-> Protein Tyrosine Phosphate + ADP | cytoplasm | - | WP_010857570.1 or WP_036130653.1 or WP_036131671.1 or WP_036129967.1 or WP_036130350.1 or WP_036131625.1 or WP_036130539.1 or WP_010860689.1 or WP_036130319.1 or WP_051112137.1 or WP_036130225.1 or WP_051112210.1 or WP_051112169.1 | -
Catechol O-Methyltransferase | S-Adenosyl-L-methionine + Tyramine -> N-methyltyraminium + S-Adenosyl-L-homocysteine + H+ | cytoplasm | 2.1.1.6 | H131_RS13245 | -

Subsystem: Tyrosine metabolism